Reduced_model_CF_ZeLa_P2_Bio147 (LewisLabUCSD/iCHO3K): BLOOD GROUP SYNTHESIS
Organism: an organism or community that the file does not name
6 reactions and 13 genes.

reaction | equation | compartment | EC | gene rule | PMID
B3GNT51g: UDP-GlcNAc:betaGal beta-1,3-N-acetylglucosaminyltransferase 5 | udp-n-acetyl-d-glucosamine + galactosyl glucosyl ceramide -> H+ + udp c9h11n2o12p2 + n-acetyl-beta-d-glucosaminyl-(1->3)-beta-d-galactosyl-(1->4)-beta-d-glucosylceramide | Golgi apparatus | - | B3gnt5 | -
B3GNT310g: UDP-GlcNAc:betaGal beta-1,3-N-acetylglucosaminyltransferase 3, Golgi apparatus | udpgalactose + n-acetyl-beta-d-glucosaminyl-(1->3)-beta-d-galactosyl-(1->4)-beta-d-glucosylceramide -> H+ + udp c9h11n2o12p2 + lactoneotetraosylceramide | Golgi apparatus | - | B4galt1 or B4galt2 or B4galt3 or B4galt4 or B3gnt3 | -
B3GNT11g: UDP-GlcNAc:betaGal beta-1,3-N-acetylglucosaminyltransferase 1 | lactoneotetraosylceramide + udp-n-acetyl-d-glucosamine -> H+ + udp c9h11n2o12p2 + nlc5cer | Golgi apparatus | - | B3gnt2 or B3gnt4 or B3gnt3 | -
B3GNT312g: UDP-GlcNAc:betaGal beta-1,3-N-acetylglucosaminyltransferase 3, Golgi apparatus | udpgalactose + nlc5cer -> H+ + udp c9h11n2o12p2 + nLc6Cer | Golgi apparatus | - | B4galt1 or B4galt3 or B4galt4 or B3gnt3 | -
FUT16g: Galactoside 2-alpha-L-fucosyltransferase 1 | nLc6Cer + gdp-l-fucose -> H+ + vi2fuc-nlc6 + gdp c10h12n5o11p2 | Golgi apparatus | - | Fut1 or Fut2 or Fut10 or Fut11 | -
ABO8g: ABO blood group (transferase A, alpha 1-3-N-acetylgalactosaminyltransferase; transferase B, alpha 1-3-galactosyltransferase) | udpgalactose + vi2fuc-nlc6 -> H+ + udp c9h11n2o12p2 + (gal)4 (glc)1 (glcnac)2 (lfuc)1 (cer)1 (14) | Golgi apparatus | - | Abo | -